One subsystem of Nitrobacter_winogradskyi_Nb-255_SEED_model (chaplenf/microBiome-v3.4), a genome-scale metabolic model of Nitrobacter winogradskyi: 3 reactions and 1 gene.
The model file names no subsystems; reactions are grouped by the subsystem or pathway that their identifiers have in BiGG, VMH, KEGG or MetaCyc, so a group may be only a fragment of its pathway.

1. 1,4-dihydroxy-2-naphthoate octaprenyltransferase, EC 2.5.1.74
   H+ + 1-4-Dihydroxy-2-naphthoate + Farnesylfarnesylgeraniol => CO2 + PPi + 2-Demethylmenaquinol 8  (cytosol)

2. S-adenosylmethione:2-demthylmenaquinole methyltransferase (menaquinone 8), EC 2.1.1.163
   S-Adenosyl-L-methionine + 2-Demethylmenaquinol 8 => S-Adenosyl-homocysteine + H+ + Menaquinol 8  (cytosol)

3. GTP 7,8-8,9-dihydrolase, EC 3.5.4.16
   H2O + GTP => Formate + H+ + 7,8-Dihydroneopterin 3'-triphosphate  (cytosol)
   Genes: peg.2198

Subsystem: superpathway of chorismate metabolism